One subsystem of Mergem of draft translated to metanetx (mergem v1.1.0) (natJimenez/eukaryo_methods), a genome-scale metabolic model of an organism or community that the file does not name: 5 reactions and 42 genes.
The model file names no subsystems; reactions are grouped by the subsystem or pathway that their identifiers have in BiGG, VMH, KEGG or MetaCyc, so a group may be only a fragment of its pathway.

1. RXN-20516
   an N-palmitoyl-phosphatidylethanolamine + H2O → palmitoyl ethanolamide + a 1,2-diacyl-sn-glycerol 3-phosphate + H+  (cytosol)
   Genes: gp_EGV__NINE____TWO____SEVEN____EIGHT____ZERO______FOUR____SIX______ONE__

2. RXN-20564
   palmitoyl-CoA + sn-glycerol 3-phosphate → 1-palmitoyl-sn-glycerol 3-phosphate + coenzyme A  (cytosol)
   Genes: gp_EGW__ZERO____THREE____THREE____EIGHT____SIX______FOUR____SIX______ONE__ or gp_EGW__ONE____ONE____TWO____FOUR____SEVEN______FOUR____SIX______ONE__ or gp_EGW__ZERO____FOUR____NINE____SEVEN____FOUR______FOUR____SIX______ONE__ or gp_EGV__NINE____FIVE____ZERO____THREE____ZERO______FOUR____SIX______ONE__

3. 1-acylglycerol-3-phosphate O-acyltransferase
   an acyl-CoA + 1-palmitoyl-sn-glycerol 3-phosphate → a 1-palmitoyl-2-acyl-sn-glycerol 3-phosphate + coenzyme A  (cytosol)
   Genes: gp_EGV__NINE____EIGHT____ZERO____SIX____ONE______FOUR____SIX______ONE__ or gp_EGW__ZERO____ZERO____FIVE____FIVE____SIX______FOUR____SIX______ONE__ or gp_EGV__NINE____EIGHT____THREE____ONE____NINE______FOUR____SIX______ONE__ or gp_EGW__ZERO____SEVEN____THREE____SEVEN____TWO______FOUR____SIX______ONE__ or gp_EGW__ONE____ONE____THREE____SEVEN____THREE______FOUR____SIX______ONE__ or gp_EGV__NINE____FIVE____TWO____FIVE____ONE______FOUR____SIX______ONE__ or gp_EGW__ONE____ONE____TWO____FOUR____SEVEN______FOUR____SIX______ONE__ or gp_EGW__ZERO____EIGHT____THREE____FIVE____ONE______FOUR____SIX______ONE__ or gp_EGW__ONE____FOUR____SEVEN____SEVEN____TWO______FOUR____SIX______ONE__ or gp_EGW__ZERO____FIVE____SEVEN____FOUR____SEVEN______FOUR____SIX______ONE__ or gp_EGW__ZERO____SEVEN____THREE____SEVEN____THREE______FOUR____SIX______ONE__ or gp_EGW__ZERO____FOUR____ZERO____EIGHT____EIGHT______FOUR____SIX______ONE__ or gp_EGV__NINE____EIGHT____FIVE____FIVE____SIX______FOUR____SIX______ONE__ or gp_EGV__NINE____TWO____ZERO____ONE____SIX______FOUR____SIX______ONE__ or gp_EGV__NINE____FIVE____ZERO____THREE____ZERO______FOUR____SIX______ONE__ or gp_EGV__NINE____FOUR____TWO____FOUR____EIGHT______FOUR____SIX______ONE__ or gp_EGW__ZERO____FOUR____SEVEN____THREE____FIVE______FOUR____SIX______ONE__ or gp_EGV__NINE____EIGHT____SIX____NINE____NINE______FOUR____SIX______ONE__ or gp_EGW__ONE____TWO____NINE____ZERO____FOUR______FOUR____SIX______ONE__ or gp_EGV__NINE____THREE____ONE____SIX____FIVE______FOUR____SIX______ONE__ or gp_EGV__NINE____NINE____TWO____TWO____EIGHT______FOUR____SIX______ONE__

4. phosphatidate phosphatase
   H2O + a 1-palmitoyl-2-acyl-sn-glycerol 3-phosphate → a 1-palmitoyl-2-acyl-sn-glycerol + phosphate  (cytosol)
   Genes: gp_EGW__ONE____TWO____ONE____SIX____SEVEN______FOUR____SIX______ONE__ or gp_EGW__ZERO____TWO____EIGHT____THREE____NINE______FOUR____SIX______ONE__ or gp_EGV__NINE____ONE____SEVEN____ONE____TWO______FOUR____SIX______ONE__ or gp_EGW__ONE____THREE____FIVE____SIX____ONE______FOUR____SIX______ONE__ or gp_EGV__NINE____THREE____ONE____ZERO____ONE______FOUR____SIX______ONE__ or gp_EGV__NINE____NINE____FOUR____FIVE____TWO______FOUR____SIX______ONE__ or gp_EGV__NINE____FOUR____SIX____SIX____FOUR______FOUR____SIX______ONE__ or gp_EGV__NINE____THREE____TWO____ZERO____EIGHT______FOUR____SIX______ONE__ or gp_EGV__NINE____SIX____ONE____SEVEN____TWO______FOUR____SIX______ONE__ or gp_EGV__NINE____SIX____NINE____FOUR____SIX______FOUR____SIX______ONE__ or gp_EGV__NINE____SIX____NINE____FOUR____THREE______FOUR____SIX______ONE__ or gp_EGW__ZERO____ONE____SIX____ZERO____ZERO______FOUR____SIX______ONE__ or gp_EGW__ZERO____EIGHT____FOUR____NINE____THREE______FOUR____SIX______ONE__ or gp_EGV__NINE____NINE____FOUR____SEVEN____ONE______FOUR____SIX______ONE__ or gp_EGW__ZERO____FIVE____SEVEN____ZERO____NINE______FOUR____SIX______ONE__

5. diacylglycerol cholinephosphotransferase
   CDP-choline + a 1-palmitoyl-2-acyl-sn-glycerol → H+ + a 1-palmitoyl-2-acyl-sn-glycero-3-phosphocholine + CMP  (cytosol)
   Genes: gp_EGV__NINE____THREE____THREE____ONE____THREE______FOUR____SIX______ONE__ or gp_EGW__ZERO____THREE____FIVE____THREE____SIX______FOUR____SIX______ONE__ or gp_EGW__ZERO____TWO____FOUR____SEVEN____TWO______FOUR____SIX______ONE__

Subsystem: palmitoyl ethanolamide biosynthesis